A KEGG organism pathway
Organism: Beutenbergia cavernae (Prokaryotes > Bacteria > Actinomycetota > Beutenbergia)
Derived from the reference map by orthology, which does not show that the pathway is active here.

## Reaction sequence 1 (genes listed for only part of it)
1. Palmitoyl-CoA => trans-Hexadec-2-enoyl-CoA. Palmitoyl-CoA + FAD <=> trans-Hexadec-2-enoyl-CoA + FADH2 (R01279, EC 1.3.3.6). Catalysed by acyl-CoA oxidase: Bcav_3568.
2. trans-Hexadec-2-enoyl-CoA <=> (S)-3-Hydroxyhexadecanoyl-CoA. Reaction R04738. No gene is listed for this step.
3. (S)-3-Hydroxyhexadecanoyl-CoA <=> 3-Oxopalmitoyl-CoA. Reaction R04737. No gene is listed for this step.
4. 3-Oxopalmitoyl-CoA <=> Tetradecanoyl-CoA + Acetyl-CoA. Tetradecanoyl-CoA + Acetyl-CoA <=> CoA + 3-Oxopalmitoyl-CoA (R03991, EC 2.3.1.16). Catalysed by acetyl-CoA acyltransferase: Bcav_1961.
5. Tetradecanoyl-CoA => trans-Tetradec-2-enoyl-CoA. Tetradecanoyl-CoA + FAD <=> trans-Tetradec-2-enoyl-CoA + FADH2 (R03990, EC 1.3.3.6). Catalysed by acyl-CoA oxidase: Bcav_3568.
6. trans-Tetradec-2-enoyl-CoA <=> (S)-3-Hydroxytetradecanoyl-CoA. Reaction R04740. No gene is listed for this step.
7. (S)-3-Hydroxytetradecanoyl-CoA <=> 3-Oxotetradecanoyl-CoA. Reaction R04739. No gene is listed for this step.
8. 3-Oxotetradecanoyl-CoA <=> Lauroyl-CoA + Acetyl-CoA. Lauroyl-CoA + Acetyl-CoA <=> CoA + 3-Oxotetradecanoyl-CoA (R03858, EC 2.3.1.16). Catalysed by acetyl-CoA acyltransferase: Bcav_1961.
9. Lauroyl-CoA => 2-trans-Dodecenoyl-CoA. Lauroyl-CoA + FAD <=> 2-trans-Dodecenoyl-CoA + FADH2 (R03857, EC 1.3.3.6). Catalysed by acyl-CoA oxidase: Bcav_3568.
10. 2-trans-Dodecenoyl-CoA <=> (S)-3-Hydroxydodecanoyl-CoA. Reaction R04170. No gene is listed for this step.
11. (S)-3-Hydroxydodecanoyl-CoA <=> 3-Oxododecanoyl-CoA. Reaction R04741. No gene is listed for this step.
12. 3-Oxododecanoyl-CoA <=> Decanoyl-CoA + Acetyl-CoA. Decanoyl-CoA + Acetyl-CoA <=> CoA + 3-Oxododecanoyl-CoA (R04742, EC 2.3.1.16). Catalysed by acetyl-CoA acyltransferase: Bcav_1961.
13. Decanoyl-CoA => trans-Dec-2-enoyl-CoA. Decanoyl-CoA + FAD <=> trans-Dec-2-enoyl-CoA + FADH2 (R04754, EC 1.3.3.6). Catalysed by acyl-CoA oxidase: Bcav_3568.
14. trans-Dec-2-enoyl-CoA <=> (S)-Hydroxydecanoyl-CoA. Reaction R04744. No gene is listed for this step.
15. (S)-Hydroxydecanoyl-CoA <=> 3-Oxodecanoyl-CoA. Reaction R04743. No gene is listed for this step.
16. 3-Oxodecanoyl-CoA <=> Octanoyl-CoA + Acetyl-CoA. Octanoyl-CoA + Acetyl-CoA <=> CoA + 3-Oxodecanoyl-CoA (R03778, EC 2.3.1.16). Catalysed by acetyl-CoA acyltransferase: Bcav_1961.
17. Octanoyl-CoA => trans-Oct-2-enoyl-CoA. Octanoyl-CoA + FAD <=> trans-Oct-2-enoyl-CoA + FADH2 (R03777, EC 1.3.3.6). Catalysed by acyl-CoA oxidase: Bcav_3568.
18. trans-Oct-2-enoyl-CoA <=> (S)-3-Hydroxyoctanoyl-CoA. Reaction R04746. No gene is listed for this step.
19. (S)-3-Hydroxyoctanoyl-CoA <=> 3-Oxooctanoyl-CoA. Reaction R04745. No gene is listed for this step.
20. 3-Oxooctanoyl-CoA <=> Hexanoyl-CoA + Acetyl-CoA. Hexanoyl-CoA + Acetyl-CoA <=> CoA + 3-Oxooctanoyl-CoA (R04747, EC 2.3.1.16). Catalysed by acetyl-CoA acyltransferase: Bcav_1961.
21. Hexanoyl-CoA => trans-Hex-2-enoyl-CoA. Hexanoyl-CoA + FAD <=> trans-Hex-2-enoyl-CoA + FADH2 (R04751, EC 1.3.3.6). Catalysed by acyl-CoA oxidase: Bcav_3568.
22. trans-Hex-2-enoyl-CoA <=> (S)-Hydroxyhexanoyl-CoA. Reaction R04749. No gene is listed for this step.
23. (S)-Hydroxyhexanoyl-CoA <=> 3-Oxohexanoyl-CoA. Reaction R04748. No gene is listed for this step.
24. 3-Oxohexanoyl-CoA <=> Butanoyl-CoA + Acetyl-CoA. Acetyl-CoA + Butanoyl-CoA <=> CoA + 3-Oxohexanoyl-CoA (R01177, EC 2.3.1.16, 2.3.1.9). Catalysed by acetyl-CoA C-acetyltransferase: Bcav_3585, Bcav_3845; acetyl-CoA acyltransferase: Bcav_1961.
25. Butanoyl-CoA <=> Crotonoyl-CoA. Butanoyl-CoA + FAD <=> FADH2 + Crotonoyl-CoA (R01175, EC 1.3.3.6). Catalysed by acyl-CoA oxidase: Bcav_3568.
26. Crotonoyl-CoA <=> (S)-3-Hydroxybutanoyl-CoA. Reaction R03026. No gene is listed for this step.
27. (S)-3-Hydroxybutanoyl-CoA <=> Acetoacetyl-CoA. Reaction R01975. No gene is listed for this step.
28. Acetoacetyl-CoA <=> Acetyl-CoA. 2 Acetyl-CoA <=> CoA + Acetoacetyl-CoA (R00238, EC 2.3.1.16, 2.3.1.9). Catalysed by acetyl-CoA C-acetyltransferase: Bcav_3585, Bcav_3845; acetyl-CoA acyltransferase: Bcav_1961.

## Reaction sequence 2 (genes listed for only part of it)
1. Acetyl-CoA => Malonyl-CoA. ATP + Acetyl-CoA + HCO3- <=> ADP + Orthophosphate + Malonyl-CoA (R00742, EC 6.4.1.2). Catalysed by acetyl-CoA/propionyl-CoA/long-chain acyl-CoA carboxylase, biotin carboxylase, biotin carboxyl carrier protein: Bcav_1137.
2. Malonyl-CoA => Malonyl-[acyl-carrier protein]. Malonyl-CoA + Acyl-carrier protein <=> CoA + Malonyl-[acyl-carrier protein] (R01626, EC 2.3.1.39). Catalysed by [acyl-carrier-protein] S-malonyltransferase: Bcav_1807.
3. From the substrate of step 1: Acetyl-CoA => Acetyl-[acyl-carrier protein]. Reaction R01624. No gene is listed for this step.
4. Acetyl-[acyl-carrier protein] + Malonyl-[acyl-carrier protein] => Acetoacetyl-[acp]. Acetyl-[acyl-carrier protein] + Malonyl-[acyl-carrier protein] <=> Acetoacetyl-[acp] + CO2 + Acyl-carrier protein (R04355, EC 2.3.1.179). Catalysed by 3-oxoacyl-[acyl-carrier-protein] synthase II: Bcav_1804.
Alternative to steps 3-4: Acetyl-CoA + Malonyl-[acyl-carrier protein] => Acetoacetyl-[acp]. Acetyl-CoA + Malonyl-[acyl-carrier protein] <=> Acetoacetyl-[acp] + CoA + CO2 (R10707, EC 2.3.1.180). Catalysed by 3-oxoacyl-[acyl-carrier-protein] synthase III: Bcav_1806.

## Further reactions
Acetoacetyl-[acp] => (3R)-3-Hydroxybutanoyl-[acyl-carrier protein]. (3R)-3-Hydroxybutanoyl-[acyl-carrier protein] + NADP+ <=> Acetoacetyl-[acp] + NADPH + H+ (R04533, EC 1.1.1.100). Catalysed by 3-oxoacyl-[acyl-carrier protein] reductase: Bcav_2376, Bcav_3586, Bcav_4193.
Butyryl-[acp] + Malonyl-[acyl-carrier protein] => 3-Oxohexanoyl-[acp]. Butyryl-[acp] + Malonyl-[acyl-carrier protein] <=> 3-Oxohexanoyl-[acp] + CO2 + Acyl-carrier protein (R04952, EC 2.3.1.179). Catalysed by 3-oxoacyl-[acyl-carrier-protein] synthase II: Bcav_1804.
3-Oxohexanoyl-[acp] => (3R)-3-Hydroxyhexanoyl-[acyl-carrier protein]. (3R)-3-Hydroxyhexanoyl-[acyl-carrier protein] + NADP+ <=> 3-Oxohexanoyl-[acp] + NADPH + H+ (R04953, EC 1.1.1.100). Catalysed by 3-oxoacyl-[acyl-carrier protein] reductase: Bcav_2376, Bcav_3586, Bcav_4193.
Hexanoyl-[acp] + Malonyl-[acyl-carrier protein] => 3-Oxooctanoyl-[acp]. Hexanoyl-[acp] + Malonyl-[acyl-carrier protein] <=> 3-Oxooctanoyl-[acp] + CO2 + Acyl-carrier protein (R04957, EC 2.3.1.179). Catalysed by 3-oxoacyl-[acyl-carrier-protein] synthase II: Bcav_1804.
3-Oxooctanoyl-[acp] => (3R)-3-Hydroxyoctanoyl-[acyl-carrier protein]. (3R)-3-Hydroxyoctanoyl-[acyl-carrier protein] + NADP+ <=> 3-Oxooctanoyl-[acp] + NADPH + H+ (R04536, EC 1.1.1.100). Catalysed by 3-oxoacyl-[acyl-carrier protein] reductase: Bcav_2376, Bcav_3586, Bcav_4193.
Octanoyl-[acp] + Malonyl-[acyl-carrier protein] => 3-Oxodecanoyl-[acp]. Octanoyl-[acp] + Malonyl-[acyl-carrier protein] <=> 3-Oxodecanoyl-[acp] + CO2 + Acyl-carrier protein (R04960, EC 2.3.1.179). Catalysed by 3-oxoacyl-[acyl-carrier-protein] synthase II: Bcav_1804.
3-Oxodecanoyl-[acp] => (3R)-3-Hydroxydecanoyl-[acyl-carrier protein]. (3R)-3-Hydroxydecanoyl-[acyl-carrier protein] + NADP+ <=> 3-Oxodecanoyl-[acp] + NADPH (R04534, EC 1.1.1.100). Catalysed by 3-oxoacyl-[acyl-carrier protein] reductase: Bcav_2376, Bcav_3586, Bcav_4193.
Decanoyl-[acp] + Malonyl-[acyl-carrier protein] => 3-Oxododecanoyl-[acp]. Decanoyl-[acp] + Malonyl-[acyl-carrier protein] <=> 3-Oxododecanoyl-[acp] + CO2 + Acyl-carrier protein (R04963, EC 2.3.1.179). Catalysed by 3-oxoacyl-[acyl-carrier-protein] synthase II: Bcav_1804.
3-Oxododecanoyl-[acp] => (3R)-3-Hydroxydodecanoyl-[acyl-carrier protein]. (3R)-3-Hydroxydodecanoyl-[acyl-carrier protein] + NADP+ <=> 3-Oxododecanoyl-[acp] + NADPH + H+ (R04964, EC 1.1.1.100). Catalysed by 3-oxoacyl-[acyl-carrier protein] reductase: Bcav_2376, Bcav_3586, Bcav_4193.
Dodecanoyl-[acyl-carrier protein] + Malonyl-[acyl-carrier protein] => 3-Oxotetradecanoyl-[acp]. Dodecanoyl-[acyl-carrier protein] + Malonyl-[acyl-carrier protein] <=> 3-Oxotetradecanoyl-[acp] + CO2 + Acyl-carrier protein (R04726, EC 2.3.1.179). Catalysed by 3-oxoacyl-[acyl-carrier-protein] synthase II: Bcav_1804.
3-Oxotetradecanoyl-[acp] => (3R)-3-Hydroxytetradecanoyl-[acyl-carrier protein]. (3R)-3-Hydroxytetradecanoyl-[acyl-carrier protein] + NADP+ <=> 3-Oxotetradecanoyl-[acp] + NADPH + H+ (R04566, EC 1.1.1.100). Catalysed by 3-oxoacyl-[acyl-carrier protein] reductase: Bcav_2376, Bcav_3586, Bcav_4193.
Tetradecanoyl-[acp] + Malonyl-[acyl-carrier protein] => 3-Oxohexadecanoyl-[acp]. Tetradecanoyl-[acp] + Malonyl-[acyl-carrier protein] <=> 3-Oxohexadecanoyl-[acp] + CO2 + Acyl-carrier protein (R04968, EC 2.3.1.179). Catalysed by 3-oxoacyl-[acyl-carrier-protein] synthase II: Bcav_1804.
3-Oxohexadecanoyl-[acp] => (3R)-3-Hydroxypalmitoyl-[acyl-carrier protein]. (3R)-3-Hydroxypalmitoyl-[acyl-carrier protein] + NADP+ <=> 3-Oxohexadecanoyl-[acp] + NADPH + H+ (R04543, EC 1.1.1.100). Catalysed by 3-oxoacyl-[acyl-carrier protein] reductase: Bcav_2376, Bcav_3586, Bcav_4193.
(6Z,9Z,12Z,15Z,18Z,21Z)-Tetracosahexaenoyl-CoA => (2E,6Z,9Z,12Z,15Z,18Z,21Z)-Tetracosaheptaenoyl-CoA. (6Z,9Z,12Z,15Z,18Z,21Z)-Tetracosahexaenoyl-CoA + Oxygen <=> (2E,6Z,9Z,12Z,15Z,18Z,21Z)-Tetracosaheptaenoyl-CoA + Hydrogen peroxide (R07934, EC 1.3.3.6). Catalysed by acyl-CoA oxidase: Bcav_3568.
(6Z,9Z,12Z,15Z,18Z)-Tetracosapentaenoyl-CoA => (2E,6Z,9Z,12Z,15Z,18Z)-Tetracosahexaenoyl-CoA. (6Z,9Z,12Z,15Z,18Z)-Tetracosapentaenoyl-CoA + Oxygen <=> (2E,6Z,9Z,12Z,15Z,18Z)-Tetracosahexaenoyl-CoA + Hydrogen peroxide (R07950, EC 1.3.3.6). Catalysed by acyl-CoA oxidase: Bcav_3568.
Hexadecanoic acid => Palmitoyl-CoA. ATP + Hexadecanoic acid + CoA <=> AMP + Palmitoyl-CoA + Diphosphate (R01280, EC 6.2.1.3). Catalysed by long-chain-fatty-acid---CoA ligase: Bcav_1901, Bcav_2594.
Hexadecanoyl-[acp] => 3-Oxostearoyl-[acp]. Hexadecanoyl-[acp] + Malonyl-[acyl-carrier protein] <=> 3-Oxostearoyl-[acp] + Acyl-carrier protein + CO2 (R07762, EC 2.3.1.179). Catalysed by 3-oxoacyl-[acyl-carrier-protein] synthase II: Bcav_1804.
3-Oxostearoyl-[acp] => (3R)-3-Hydroxyoctadecanoyl-[acyl-carrier protein]. 3-Oxostearoyl-[acp] + NADPH + H+ <=> (3R)-3-Hydroxyoctadecanoyl-[acyl-carrier protein] + NADP+ (R07763, EC 1.1.1.100). Catalysed by 3-oxoacyl-[acyl-carrier protein] reductase: Bcav_2376, Bcav_3586, Bcav_4193.

Name of this pathway: Fatty acid metabolism - Beutenbergia cavernae
KEGG pathway bcv01212
Class: Pathway map

## Modules complete in this genome
beta-Oxidation, acyl-CoA synthesis (M00086)
